# Biosynthesis of various plant secondary metabolites - Shigella flexneri 301 (serotype 2a)
KEGG pathway sfl00999
Organism: Shigella flexneri 301 (serotype 2a) (Prokaryotes > Bacteria > Enterobacteria > Shigella)
Genes are placed on KEGG's reference pathway by orthology. The organism may not use every step.
Class: Metabolism > Biosynthesis of other secondary metabolites

## Reactions
* L-Methionine => S-Adenosyl-L-methionine. Orthophosphate + Diphosphate + S-Adenosyl-L-methionine <=> ATP + L-Methionine + H2O (R00177, EC 2.5.1.6). Catalysed by S-adenosylmethionine synthetase: metK (SF2933).
* cis-beta-D-Glucosyl-2-hydroxycinnamate => cis-2-Hydroxycinnamate. cis-beta-D-Glucosyl-2-hydroxycinnamate + H2O <=> cis-2-Hydroxycinnamate + D-Glucose (R04998, EC 3.2.1.21). Catalysed by beta-glucosidase: bglX (SF2217).
* 3-Dehydroshikimate => 3,5-Dehydroshikimate. 3-Dehydroshikimate + NADP+ <=> 3,5-Dehydroshikimate + NADPH + H+ (R12885, EC 1.1.1.25). Catalysed by shikimate dehydrogenase: aroE (SF3313).
